Reactions with no subsystem in Enterobacter aerogenes EA1509E
Subsystem of Path2Models BMID000000142421, a genome-scale metabolic model of Enterobacter aerogenes EA1509E. It holds 21 reactions and 63 genes.

- AH2 + fumarate(2-) <-> succinate(2-) + an oxidized electron acceptor in the intracellular. succinate:acceptor oxidoreductase (EC 1.3.99.1), encoded by ST548_p4864 or ST548_p4865 or ST548_p4866 or ST548_p4867 or ST548_p5918 or ST548_p5919 or ST548_p5920 or ST548_p5921 or ST548_p6811.
- H(+) + thioredoxin + trioxidosulfanidosulfate(1-) + O-acetyl-L-serine zwitterion <-> thioredoxin disulfide + acetate + L-cysteine zwitterion + HSO(3)(-) in the intracellular. O3-acetyl-L-serine:thiosulfate 2-amino-2-carboxyethyltransferase (reducing, L-cysteine-forming) (EC 2.5.1.47, 2.5.1.49, 4.2.99.8), encoded by ST548_p5644 or ST548_p8216 or ST548_p8224.
- citrate <-> acetate + oxaloacetate in the intracellular. citrate oxaloacetate-lyase (forming acetate from the pro-S carboxymethyl group of citrate) (EC 4.1.3.6), encoded by ST548_p5260 or ST548_p5261 or ST548_p5262 or ST548_p5917.
- 2 H2O + formaldehyde <-> methanol + hydrogen peroxide in the intracellular. methanol:hydrogen-peroxide oxidoreductase (EC 1.11.1.21, 1.11.1.6, 1.11.1.7), encoded by ST548_p3583 or ST548_p7426 or ST548_p7095.
- C15814 <-> C15815 in the intracellular. R07462 (EC 2.7.7.73), encoded by ST548_p4693.
- 2-iminoacetate + C15815 + L-tyrosine zwitterion <-> 4-methyl-5-(2-phosphonatooxyethyl)thiazole(2-) in the intracellular. R07465, encoded by ST548_p4692.
- 4-methyl-5-(2-phosphonatooxyethyl)thiazole(2-) <-> C15815 + 1-deoxy-D-xylulose 5-phosphate(2-) + L-tyrosine zwitterion in the intracellular. R07464, encoded by ST548_p4692 or ST548_p4691.
- H2O + cystathionine <-> homocysteine zwitterion + NH4(+) + pyruvate in the intracellular. Cystathionine L-homocysteine-lyase (deaminating) (EC 4.4.1.8), encoded by ST548_p3769 or ST548_p6770.
- pyruvate + 2-Hydroxyethyl-ThPP <-> H(+) + 2-acetyllactate + Thiamine diphosphate in the intracellular. 2-Acetolactate pyruvate-lyase (carboxylating) (EC 2.2.1.6), encoded by ST548_p3414 or ST548_p4427 or ST548_p4428 or ST548_p4599 or ST548_p4600 or ST548_p5311 or ST548_p5312 or ST548_p6666.
- CoA + pyruvate + NAD(+) <-> NADH(2-) + CO(2) + acetyl-CoA(4-) in the intracellular. pyruvate:NAD+ 2-oxidoreductase (CoA-acetylating) (EC 1.2.1.-, 1.2.1.51, 1.2.4.1, 1.8.1.4, 2.3.1.12), encoded by ST548_p5082 or ST548_p5350 or ST548_p5351 or ST548_p5352 or ST548_p6035 or ST548_p6120 or ST548_p7534.
- acetyl-CoA(4-) + Carboxybiotin-carboxyl-carrier protein <-> malonyl-CoA(5-) + Holo-[carboxylase] in the intracellular. Acetyl-CoA:carbon-dioxide ligase (ADP-forming) (EC 6.4.1.2), encoded by ST548_p4000 or ST548_p4001 or ST548_p5423 or ST548_p8155.
- ATP + bicarbonate + Holo-[carboxylase] <-> Carboxybiotin-carboxyl-carrier protein + ADP + phosphate in the intracellular. biotin-carboxyl-carrier-protein:carbon-dioxide ligase (ADP-forming) (EC 6.3.4.14), encoded by ST548_p4001 or ST548_p4000 or ST548_p5423 or ST548_p8155.
- 5,6,7,8-tetrahydrosarcinapterin + acetyl-CoA(4-) <-> 5-methyltetrahydrosarcinapterin(4-) + CoA + carbon monoxide(1+) in the intracellular. Tetrahydrosarcinapterin + Acetyl-CoA <=> 5-Methyl-H4SPT + CoA + CO (EC 2.3.1.-), encoded by ST548_p6689.
- CoA + 2-oxoglutarate + NAD(+) <-> NADH(2-) + CO(2) + succinyl-CoA(5-) in the intracellular. 2-Oxoglutarate dehydrogenase complex (EC 1.2.1.52, 1.2.4.2, 1.8.1.4, 2.3.1.61), encoded by ST548_p5352 or ST548_p5922 or ST548_p5923.
- 2 H(+) + 2-oxoglutarate + Enzyme N6-(lipoyl)lysine <-> CO(2) + [Dihydrolipoyllysine-residue succinyltransferase] S-succinyldihydrolipoyllysine in the intracellular. 2-oxoglutarate:[dihydrolipoyllysine-residue succinyltransferase]-lipoyllysine 2-oxidoreductase (decarboxylating, acceptor-succinylating) (EC 1.2.4.2), encoded by ST548_p5352 or ST548_p5922 or ST548_p5923.
- H(+) + formate <-> CO(2) + H2 in the intracellular. R09094, encoded by ST548_p4533 or ST548_p4534 or ST548_p4535 or ST548_p4536 or ST548_p4799 or ST548_p4800 or ST548_p6653 or ST548_p7149 or ST548_p7150 or ST548_p7151.
- NAD(+) + (2R,3S)-3-isopropylmalate(2-) <-> NADH(2-) + CO(2) + 4-methyl-2-oxopentanoate in the intracellular. RXN-13158.c (EC 1.1.1.85), encoded by ST548_p5307.
- 3 H(+) + 2 NADH(2-) + L-histidine zwitterion <-> L-histidinol(1+) + H2O + 2 NAD(+) in the intracellular. L-Histidinol:NAD+ oxidoreductase (EC 1.1.1.23), encoded by ST548_p7858.
- isocitrate(3-) <-> citrate in the intracellular. citrate hydroxymutase (EC 4.2.1.3), encoded by ST548_p5250 or ST548_p5357 or ST548_p7389.
- (2S)-2-isopropylmalate(2-) <-> (2R,3S)-3-isopropylmalate(2-) in the intracellular. 3-isopropylmalate dehydratase (EC 4.2.1.33), encoded by ST548_p5306 or ST548_p5305.
- glycine + L-tyrosine zwitterion + L-aspartate(1-) + L-lysinium(1+) + L-threonine zwitterion + L-isoleucine zwitterion + L-leucine zwitterion + L-valine zwitterion + L-argininium(1+) + L-asparagine zwitterion + glutamate(1-) + L-glutamine zwitterion + L-proline + L-histidine zwitterion + L-alanine zwitterion + L-serine + L-cysteine zwitterion + L-methionine zwitterion + L-phenylalanine + L-tryptophan zwitterion + AMP + GMP(3-) + CMP + UMP(2-) + dAMP + dGMP(2-) + dCMP(2-) + dTMP + glycogen + ATP -> ADP + phosphate + biomass in the biomass. BIOMASS_REACTION, no gene assigned.